Lactobacillus salivarius str. Ren (Tjmoutinho/Lactobacillus): Anthocyanin biosynthesis
Organism: Ligilactobacillus salivarius str. Ren
6 reactions and 1 gene.
The model file names no subsystems; reactions are grouped by the subsystem or pathway that their identifiers have in BiGG, VMH, KEGG or MetaCyc, so a group may be only a fragment of its pathway.

1. hydroxycinnamoyl-CoA:anthocyanidin 3,5-diglucoside 5-O-glucoside-6'''-O-hydroxycinnamoyltransferase, EC 2.3.1.153
   4-Coumaroyl-CoA + Pelargonin ⇌ CoA + Pelargonidin 3-O-beta-D-glucoside 5-O-(6-coumaroyl-beta-D-glucoside)  (cytosol)
   Genes: 1194971_._3_._peg_._323

2. hydroxycinnamoyl-CoA:anthocyanidin 3,5-diglucoside 5-O-glucoside-6'''-O-hydroxycinnamoyltransferase, EC 2.3.1.153
   Caffeoyl-CoA + Cyanin ⇌ CoA + Cyanidin 3-glucoside 5-caffeoylglucoside  (cytosol)
   Genes: 1194971_._3_._peg_._323

3. hydroxycinnamoyl-CoA:anthocyanidin 3,5-diglucoside 5-O-glucoside-6'''-O-hydroxycinnamoyltransferase, EC 2.3.1.153
   Caffeoyl-CoA + Delphin ⇌ CoA + Delphinidin 3-glucoside 5-caffoyl-glucoside  (cytosol)
   Genes: 1194971_._3_._peg_._323

4. hydroxycinnamoyl-CoA:anthocyanidin 3,5-diglucoside 5-O-glucoside-6'''-O-hydroxycinnamoyltransferase, EC 2.3.1.153
   4-Coumaroyl-CoA + Delphin ⇌ CoA + Delphinidin 3-O-beta-D-glucoside 5-O-(6-coumaroyl-beta-D-glucoside)  (cytosol)
   Genes: 1194971_._3_._peg_._323

5. hydroxycinnamoyl-CoA:anthocyanidin 3,5-diglucoside 5-O-glucoside-6'''-O-hydroxycinnamoyltransferase, EC 2.3.1.153
   Caffeoyl-CoA + Pelargonin ⇌ CoA + Pelargonidin 3-glucoside 5-caffeoylglucoside  (cytosol)
   Genes: 1194971_._3_._peg_._323

6. hydroxycinnamoyl-CoA:anthocyanidin 3,5-diglucoside 5-O-glucoside-6'''-O-hydroxycinnamoyltransferase, EC 2.3.1.153
   4-Coumaroyl-CoA + Cyanin ⇌ CoA + Cyanidin 3-O-beta-D-glucoside 5-O-(6-coumaroyl-beta-D-glucoside)  (cytosol)
   Genes: 1194971_._3_._peg_._323